Other Amino Acid Metabolism in an organism or community that the file does not name
Subsystem of SRR9222136.asm1 (Gibbons-Lab/2021_microbiome_course_data), a genome-scale metabolic model of an organism or community that the file does not name. It holds 3 reactions and 2 genes.
The model file names no subsystems; reactions are grouped by the subsystem or pathway that their identifiers have in BiGG, VMH, KEGG or MetaCyc, so a group may be only a fragment of its pathway.

- Acetamide + H2O → Acetate + Ammonium in the cytosol. Amidase (EC 3.5.1.4), encoded by k141_80_77.
- Choline + NAD+ → Betaine aldehyde + H+ + NADH in the cytosol. Choline dehydrogenase (EC 1.1.1.1), encoded by k141_73_590.
- H+ + Ammonium hydroxide ⇌ H2O + Ammonium in the cytosol. NH4OH dissociation, no gene assigned.

Genes: k141_80_77, k141_73_590